CoA synthesis in Tannerella forsythia ATCC 43037
Subsystem of AGORA 1.03 Tannerella forsythia ATCC 43037, a genome-scale metabolic model of Tannerella forsythia ATCC 43037. It holds 10 reactions and 9 genes.

- apoprotein + CoA → acyl carrier protein + H+ + adenosine 3,5-bismonophosphate(4-) in the cytosol. acyl-carrier protein synthase (EC 2.7.8.7), encoded by g.26084.CDS.2382.
- beta-alanine + ATP + (R)-Pantoate → AMP + H+ + (R)-Pantothenate + Diphosphate in the cytosol. pantothenate synthase (EC 6.3.2.1), encoded by 203275.8.peg.289.
- ATP + (R)-Pantothenate → D-4-Phosphopantothenate + ADP + H+ in the cytosol. Pantothenate Kinase (EC 2.7.1.33), encoded by 203275.8.peg.2044.
- D-4-Phosphopantothenate + ATP + L-cysteine → N-((R)-4-Phosphopantothenoyl)-L-cysteine + AMP + H+ + Diphosphate in the cytosol. Phosphopantothenate-Cysteine Ligase (EC 6.3.2, 6.3.2.5), encoded by 203275.8.peg.2159.
- N-((R)-4-Phosphopantothenoyl)-L-cysteine + H+ → CO2 + Pantetheine 4-phosphate in the cytosol. Phosphopantothenoylcysteine Decarboxylase (EC 4.1.1.36), encoded by 203275.8.peg.2159.
- ATP + H+ + Pantetheine 4-phosphate → Dephospho-CoA + Diphosphate in the cytosol. Phosphopantetheine Adenylyltransferase (Ec 2.7.7.3), encoded by 203275.8.peg.971.
- ATP + Dephospho-CoA → ADP + CoA + H+ in the cytosol. Dephospho Coenzyme A Kinase (EC 2.7.1.24), encoded by 203275.8.peg.161.
- D-4-Phosphopantothenate + CTP + L-cysteine → N-((R)-4-Phosphopantothenoyl)-L-cysteine + CMP + H+ + Diphosphate in the cytosol. (R)-4-Phosphopantothenate:L-Cysteine Ligase Ec:6.3.2.5, encoded by g.26084.CDS.2443.
- 2-Dehydropantoate ⇌ 3-methyl-2-oxobutanoate + formaldehyde in the cytosol. 2 dehydropantoate formaldehyde lyase 3 methyl 2 oxobutanoate forming, encoded by g.26084.CDS.2419.
- 3-methyl-2-oxobutanoate + H2O + 5,10-Methylenetetrahydrofolate → 2-Dehydropantoate + 5,6,7,8-Tetrahydrofolate in the cytosol. 3-methyl-2-oxobutanoate hydroxymethyltransferase (EC 2.1.2.11), encoded by 203275.8.peg.201.

Genes: g.26084.CDS.2419, g.26084.CDS.2382, 203275.8.peg.161, 203275.8.peg.201, 203275.8.peg.289, 203275.8.peg.2044, 203275.8.peg.2159, 203275.8.peg.971, g.26084.CDS.2443